AGORA2 Escherichia coli O104 H4 str 11 02281: Biotin metabolism
Organism: Escherichia coli O104 H4 str 11 02281
19 reactions and 12 genes.

- L-alanine + H+ + Pimeloyl-CoA <=> 8-Amino-7-oxononanoate + CO2 + CoA in the cytosol. 8-amino-7-oxononanoate synthase (EC 2.3.1.47), no gene assigned. MetaNetX MNXR733.
- 8-Amino-7-oxononanoate + S-Adenosyl-L-methionine <=> S-Adenosyl-4-methylthio-2-oxobutanoate + 7,8-Diaminononanoate in the cytosol. adenosylmethionine-8-amino-7-oxononanoate transaminase (EC 2.6.1.62), encoded by 1240772.3.4185.peg. MetaNetX MNXR700.
- ATP + CO2 + 7,8-Diaminononanoate => ADP + Dethiobiotin + 3 H+ + phosphate in the cytosol. dethiobiotin synthase (EC 6.3.3.3), encoded by 1240772.3.2387.peg or 1240772.3.4189.peg. MetaNetX MNXR1455.
- S-Adenosyl-L-methionine + Dethiobiotin + Sulfur => Biotin + 5-Deoxyadenosine + H+ + L-methionine in the cytosol. Biotin synthase (EC 2.8.1.6), encoded by 1240772.3.4186.peg. MetaNetX MNXR81823.
- Biotin amide + H2O <=> Biotin + Ammonium in the cytosol. Biotin-amide amidohydrolase, encoded by BAE61_RS13755 or WP_001298964.1.
- d-biotin d-sulfoxide + H+ + NADH => Biotin + H2O + NAD+ in the cytosol. Biotin sulfoxide reductase (EC 1.-.-.-), encoded by BAE61_RS07985. MetaNetX MNXR26767.
- d-biotin d-sulfoxide + H+ + NADPH => Biotin + H2O + NADP+ in the cytosol. Biotin sulfoxide reductase (EC 1.-.-.-), encoded by BAE61_RS07985. MetaNetX MNXR26768.
- Holocarboxylase (biotin covalent bound to Lys residue of apoC) + ATP + Bicarbonate => ADP + Carboxybiotin-carboxyl-carrier protein + H+ + phosphate in the cytosol. biotin-carboxyl-carrier-protein:carbon-dioxide ligase (ADP-forming), encoded by (BAE61_RS06320 and unknown gene and BAE61_RS06325 and BAE61_RS13845) or WP_000815551.1.
- Biocytin + H2O => Biotin + L-lysine in the cytosol. Biotinidase (Biotin) (EC 3.5.1.12), encoded by BAE61_RS13755 or WP_001298964.1. MetaNetX MNXR96331.
- S-Adenosyl-L-methionine + Malonyl-CoA => S-Adenosyl-L-homocysteine + Malonyl-CoA methyl ester in the cytosol. Malonyl-CoA methyltransferase BioC (EC 2.1.1.197), no gene assigned.
- H+ + Malonyl-[acyl-carrier protein] + Malonyl-CoA methyl ester => 3-ketoglutaryl-ACP methyl ester + CO2 + CoA in the cytosol. Malonyl-CoA condensation catalyzed by FabH, no gene assigned.
- 3-ketoglutaryl-ACP methyl ester + H+ + NADPH => 3-hydroxyglutaryl-ACP methyl ester + NADP+ in the cytosol. 3-ketoacyl-ACP-reductase (FabG), no gene assigned.
- 3-hydroxyglutaryl-ACP methyl ester => Enoylglutaryl-ACP methyl ester + H2O in the cytosol. 3-hydroxyacyl-ACP-dehydratase (FabZ), no gene assigned.
- Enoylglutaryl-ACP methyl ester + H+ + NADPH => Glutaryl-ACP methyl ester + NADP+ in the cytosol. Enoyl-ACP-reductase (FabI), no gene assigned.
- Glutaryl-ACP methyl ester + H+ + Malonyl-[acyl-carrier protein] => 3-ketopimeloyl-ACP methyl ester + acyl carrier protein + CO2 in the cytosol. Glutaryl-ACP condensation catalyzed by FabB or FabF, no gene assigned.
- 3-ketopimeloyl-ACP methyl ester + H+ + NADPH => 3-hydroxypimeloyl-ACP methyl ester + NADP+ in the cytosol. 3-ketoacyl-ACP-reductase (FabG), no gene assigned.
- 3-hydroxypimeloyl-ACP methyl ester => Enoylpimeloyl-ACP methyl ester + H2O in the cytosol. 3-hydroxyacyl-ACP-dehydratase (FabZ), no gene assigned.
- Enoylpimeloyl-ACP methyl ester + H+ + NADPH => NADP+ + Pimeloyl-ACP methyl ester in the cytosol. Enoyl-ACP-reductase (FabI), no gene assigned.
- H2O + Pimeloyl-ACP methyl ester => H+ + methanol + Pimeloyl-ACP in the cytosol. Cleavage of ester from pimeloyl-ACP methyl ester (BioH) (EC 3.1.1.85), encoded by 1240772.3.1440_4.peg.

Genes: 1240772.3.4185.peg, BAE61_RS13755, WP_001298964.1, BAE61_RS07985, BAE61_RS06320, BAE61_RS06325, BAE61_RS13845, WP_000815551.1, 1240772.3.4186.peg, 1240772.3.2387.peg, 1240772.3.4189.peg, 1240772.3.1440_4.peg